L-valine biosynthesis in Streptococcus parasanguinis ATCC 15912
Subsystem of Generated by homology with MetaCyc database (JunGeng/Microbiota-D3), a genome-scale metabolic model of Streptococcus parasanguinis ATCC 15912. It holds 3 reactions and 4 genes.

reaction | equation | compartment | EC | gene rule | PMID
ACETOLACTSYN-RXN: pyruvate:pyruvate acetaldehydetransferase (decarboxylating);alpha-acetolactate synthase;(S)-2-acetolactate synthase | H+ + 2 pyruvate => (S)-2-acetolactate + CO2 | system | 2.2.1.6 | HMPREF0833_RS09590 [WP_003004603.1] or ilvN [WP_003010242.1] | -
ACETOLACTREDUCTOISOM-RXN: (R)-2,3-dihydroxy-3-methylbutanoate isomeroreductase;(2R)-2,3-dihydroxy-3-methylbutanoate:NADP+ oxidoreductase (isomerizing) | (S)-2-acetolactate + NADPH + H+ => (2R)-2,3-dihydroxy-3-methylbutanoate + NADP+ | system | 1.1.1.86 | ilvC [WP_003010246.1] | -
DIHYDROXYISOVALDEHYDRAT-RXN: 2,3-dihydroxy-isovalerate dehydratase;(R)-2,3-dihydroxy-3-methylbutanoate dehydratase | (2R)-2,3-dihydroxy-3-methylbutanoate => 3-methyl-2-oxobutanoate + H2O | system | 4.2.1.9 | ilvD [WP_013904435.1] | -

Genes: ilvD, HMPREF0833_RS09590, ilvN, ilvC